One subsystem of AGORA2 Staphylococcus aureus M0934, a genome-scale metabolic model of Staphylococcus aureus M0934, version 2.01: 23 reactions and 14 genes.

1. Carbamoyl-Phosphate Synthase (Glutamine-Hydrolysing), EC 6.3.5.5
   2 ATP + L-glutamine + H2O + Bicarbonate → 2 ADP + Carbamoyl phosphate + L-glutamate + 2 H+ + phosphate  (cytosol)
   Genes: 1158701.3.2142_4.peg or 1158701.3.2143_1.peg

2. aspartate carbamoyltransferase, EC 2.1.3.2
   L-aspartate + Carbamoyl phosphate → N-Carbamoyl-L-aspartate + H+ + phosphate  (cytosol)
   Genes: 1158701.3.2140_5.peg

3. Dihydroorotase, EC 3.5.2.3
   (S)-dihydroorotate + H2O ⇌ N-Carbamoyl-L-aspartate + H+  (cytosol)
   Genes: 1158701.3.2141_6.peg

4. CTP Synthase (Glutamine), EC 6.3.4.2
   ATP + L-glutamine + H2O + UTP → ADP + CTP + L-glutamate + 2 H+ + phosphate  (cytosol)
   Genes: 1158701.3.450_19.peg

5. dihydoorotic acid dehydrogenase (quinone8), EC 1.3.5.2
   (S)-dihydroorotate + Ubiquinone-8 → Orotate + Ubiquinol-8  (cytosol)
   Genes: 1158701.3.906_12.peg

6. Orotidine-5-phosphate pyrophosphate phosphoribosyltransferase, EC 2.4.2.10
   Orotate + 5-Phospho-alpha-D-ribose 1-diphosphate → Orotidine 5-phosphate + Diphosphate  (cytosol)
   Genes: 1158701.3.2145_13.peg

7. Orotidine-5-Phosphate Decarboxylase, EC 4.1.1.23
   H+ + Orotidine 5-phosphate → CO2 + UMP  (cytosol)
   Genes: 1158701.3.2144_14.peg

8. dihydroorotic acid (menaquinone-8), EC 1.3.5.2
   (S)-dihydroorotate + Menaquinone 8 → Menaquinol 8 + Orotate  (cytosol)
   Genes: 1158701.3.906_12.peg

9. Uridine Kinase (ATP:Uridine), EC 2.7.1.213, 2.7.1.48
   ATP + Uridine → ADP + H+ + UMP  (cytosol)
   Genes: U3O_RS17540

10. cytidine kinase (dCTP:Cytidine), EC 2.7.1.48
   Cytidine + dCTP → CMP + dCDP + H+  (cytosol)
   Genes: U3O_RS17540

11. cytidine kinase (dUTP:Cytidine), EC 2.7.1.48
   Cytidine + dUTP → CMP + dUDP + H+  (cytosol)
   Genes: U3O_RS17540

12. cytidine kinase (dATP:Cytidine), EC 2.7.1.48
   Cytidine + dATP → CMP + dADP + H+  (cytosol)
   Genes: U3O_RS17540

13. cytidine kinase (dGTP:Cytidine), EC 2.7.1.48
   Cytidine + dGTP → CMP + dGDP + H+  (cytosol)
   Genes: U3O_RS17540

14. cytidine kinase (dTTP:Cytidine), EC 2.7.1.48
   Cytidine + dTTP → CMP + dTDP + H+  (cytosol)
   Genes: U3O_RS17540

15. uridine kinase (GTP:Uridine), EC 2.7.1.48
   GTP + Uridine → GDP + H+ + UMP  (cytosol)
   Genes: U3O_RS17540

16. uridine kinase (ITP:Uridine), EC 2.7.1.48
   ITP(3-) + Uridine → H+ + IDP(3-) + UMP  (cytosol)
   Genes: U3O_RS17540

17. uridine kinase (UTP:Uridine), EC 2.7.1.48
   Uridine + UTP → H+ + UDP + UMP  (cytosol)
   Genes: U3O_RS17540

18. uridine kinase (dCTP:Uridine), EC 2.7.1.48
   dCTP + Uridine → dCDP + H+ + UMP  (cytosol)
   Genes: U3O_RS17540

19. uridine kinase (dUTP:Uridine), EC 2.7.1.48
   dUTP + Uridine → dUDP + H+ + UMP  (cytosol)
   Genes: U3O_RS17540

20. uridine kinase (dATP:Uridine), EC 2.7.1.48
   dATP + Uridine → dADP + H+ + UMP  (cytosol)
   Genes: U3O_RS17540

21. uridine kinase (dGTP:Uridine), EC 2.7.1.48
   dGTP + Uridine → dGDP + H+ + UMP  (cytosol)
   Genes: U3O_RS17540

22. uridine kinase (dTTP:Uridine), EC 2.7.1.48
   dTTP + Uridine → dTDP + H+ + UMP  (cytosol)
   Genes: U3O_RS17540

23. yUMP synthetase, EC 4.2.1.70
   alpha-D-Ribose 5-phosphate + uracil ⇌ H2O + Pseudouridine 5-phosphate  (cytosol)
   Genes: (U3O_RS06970 and U3O_RS15595) or unknown genes and U3O_RS04570 and U3O_RS16960 and U3O_RS14950 and unknown gene)

Subsystem: Pyrimidine synthesis